output_pathwaytools_HS (PaulineGHG/aucomana): GDP-mannose biosynthesis
Organism: an organism or community that the file does not name
4 reactions and 4 genes.

1. mannose-1-phosphate guanylyltransferase (2.7.7.13-RXN)
   H+ + GTP + α-D-mannose 1-phosphate -> GDP-α-D-mannose + diphosphate  (cytosol)
   Genes: CP000802_1_2162

2. glucose-6-phosphate isomerase (PGLUCISOM-RXN)
   D-glucopyranose 6-phosphate <-> β-D-fructofuranose 6-phosphate  (cytosol)
   Genes: CP000802_1_4264

3. mannose-6-phosphate isomerase, class I (MANNPISOM-RXN)
   D-mannopyranose 6-phosphate <-> β-D-fructofuranose 6-phosphate  (cytosol)
   Genes: CP000802_1_1680

4. phosphomannomutase (PHOSMANMUT-RXN)
   α-D-mannose 1-phosphate <-> D-mannopyranose 6-phosphate  (cytosol)
   Genes: CP000802_1_2161

Genes: CP000802_1_2162, CP000802_1_1680, CP000802_1_4264, CP000802_1_2161